# Biosynthesis of nucleotide sugars - Thermaerobacter sp. PB12/4term
KEGG pathway thep01250
Organism: Thermaerobacter sp. PB12/4term (Prokaryotes > Bacteria > Clostridia > Thermaerobacter)
Projected from a reference pathway through KEGG orthologs, so not all of it need apply to this organism.
Class: Pathway map

UDP-MurNAc biosynthesis, Fru-6P => UDP-MurNAc (module M00995, complete in this genome):
(1) D-Fructose 6-phosphate => D-Glucosamine 6-phosphate. L-Glutamine + D-Fructose 6-phosphate <=> L-Glutamate + D-Glucosamine 6-phosphate (R00768, EC 2.6.1.16). Catalysed by glutamine---fructose-6-phosphate transaminase (isomerizing): glmS (DYI95_001015).
(2) D-Glucosamine 6-phosphate => alpha-D-Glucosamine 1-phosphate. alpha-D-Glucosamine 1-phosphate <=> D-Glucosamine 6-phosphate (R02060, EC 5.4.2.10). Catalysed by phosphoglucosamine mutase: DYI95_001010.
(3) alpha-D-Glucosamine 1-phosphate => N-Acetyl-alpha-D-glucosamine 1-phosphate. Acetyl-CoA + alpha-D-Glucosamine 1-phosphate <=> CoA + N-Acetyl-alpha-D-glucosamine 1-phosphate (R05332, EC 2.3.1.157). Catalysed by bifunctional UDP-N-acetylglucosamine pyrophosphorylase / glucosamine-1-phosphate N-acetyltransferase: glmU (DYI95_000270).
(4) N-Acetyl-alpha-D-glucosamine 1-phosphate => UDP-N-acetyl-alpha-D-glucosamine. UTP + N-Acetyl-alpha-D-glucosamine 1-phosphate <=> Diphosphate + UDP-N-acetyl-alpha-D-glucosamine (R00416, EC 2.7.7.23). Catalysed by bifunctional UDP-N-acetylglucosamine pyrophosphorylase / glucosamine-1-phosphate N-acetyltransferase: glmU.
(5) UDP-N-acetyl-alpha-D-glucosamine => UDP-N-acetyl-3-(1-carboxyvinyl)-D-glucosamine. Phosphoenolpyruvate + UDP-N-acetyl-alpha-D-glucosamine <=> UDP-N-acetyl-3-(1-carboxyvinyl)-D-glucosamine + Orthophosphate (R00660, EC 2.5.1.7). Catalysed by UDP-N-acetylglucosamine 1-carboxyvinyltransferase: murA (DYI95_000680).
(6) UDP-N-acetyl-3-(1-carboxyvinyl)-D-glucosamine => UDP-N-acetylmuramate. UDP-N-acetylmuramate + NAD+ <=> UDP-N-acetyl-3-(1-carboxyvinyl)-D-glucosamine + NADH + H+ (R03191, EC 1.3.1.98). Catalysed by UDP-N-acetylmuramate dehydrogenase: murB (DYI95_004340). Alternatively: UDP-N-acetylmuramate + NADP+ <=> UDP-N-acetyl-3-(1-carboxyvinyl)-D-glucosamine + NADPH + H+ (R03192, EC 1.3.1.98). Catalysed by UDP-N-acetylmuramate dehydrogenase: murB.

CMP-Leg5Ac7Ac biosynthesis, UDP-BacNAc4NAc => CMP-Leg5Ac7Ac (module M01011, complete in this genome):
(1) UDP-N,N'-diacetylbacillosamine => 2,4-Diacetamido-2,4,6-trideoxy-D-mannopyranose. UDP-N,N'-diacetylbacillosamine + H2O <=> UDP + 2,4-Diacetamido-2,4,6-trideoxy-D-mannopyranose (R10187, EC 3.2.1.184). Catalysed by GDP/UDP-N,N'-diacetylbacillosamine 2-epimerase (hydrolysing): neuC (DYI95_003450).
(2) 2,4-Diacetamido-2,4,6-trideoxy-D-mannopyranose => N,N'-Diacetyllegionaminate. 2,4-Diacetamido-2,4,6-trideoxy-D-mannopyranose + Phosphoenolpyruvate + H2O <=> N,N'-Diacetyllegionaminate + Orthophosphate (R10304, EC 2.5.1.101). Catalysed by N,N'-diacetyllegionaminate synthase: DYI95_003445.
(3) N,N'-Diacetyllegionaminate => CMP-N,N'-diacetyllegionaminate. CTP + N,N'-Diacetyllegionaminate <=> CMP-N,N'-diacetyllegionaminate + Diphosphate (R10182, EC 2.7.7.82). Catalysed by CMP-N,N'-diacetyllegionaminic acid synthase: DYI95_003440.

UDP-GlcA/GalA biosynthesis, UDP-Glc => UDP-GlcA => UDP-GalA (module M00999, complete in this genome):
(1) UDP-glucose => UDP-glucuronate. UDP-glucose + H2O + 2 NAD+ <=> UDP-glucuronate + 2 NADH + 2 H+ (R00286, EC 1.1.1.22). Catalysed by UDPglucose 6-dehydrogenase: DYI95_003565.
(2) UDP-glucuronate <=> UDP-D-galacturonate (R01385, EC 5.1.3.6). Catalysed by UDP-glucuronate 4-epimerase: DYI95_002245.

UDP-ManNAcA biosynthesis, UDP-GlcNAc => UDP-ManNAcA (module M01014, complete in this genome):
(1) UDP-N-acetyl-alpha-D-glucosamine <=> UDP-N-acetyl-D-mannosamine (R00420, EC 5.1.3.14). Catalysed by UDP-N-acetylglucosamine 2-epimerase (non-hydrolysing): wecB (DYI95_000625).
(2) UDP-N-acetyl-D-mannosamine => UDP-N-acetyl-D-mannosaminouronate. UDP-N-acetyl-D-mannosamine + 2 NAD+ + H2O <=> UDP-N-acetyl-D-mannosaminouronate + 2 NADH + 2 H+ (R03317, EC 1.1.1.336). Catalysed by UDP-N-acetyl-D-mannosaminuronic acid dehydrogenase: DYI95_002965.

GDP-D-Rha4N biosynthesis, Fru-6P => GDP-D-Rha4N (module M01006, partly present):
(1) D-Fructose 6-phosphate <=> D-Mannose 6-phosphate. D-Mannose 6-phosphate <=> D-Fructose 6-phosphate (R00772, EC 5.3.1.8). Catalysed by glucose/mannose-6-phosphate isomerase: DYI95_001950.
(2) D-Mannose 6-phosphate => D-Mannose 1-phosphate. Reaction R01818. No gene is listed for this step.
(3) D-Mannose 1-phosphate => GDP-mannose. GTP + D-Mannose 1-phosphate <=> Diphosphate + GDP-mannose (R00885, EC 2.7.7.13). Catalysed by mannose-1-phosphate guanylyltransferase: DYI95_003235.
(4) GDP-mannose => GDP-4-dehydro-6-deoxy-D-mannose. Reaction R00888. No gene is listed for this step.
(5) GDP-4-dehydro-6-deoxy-D-mannose => GDP-4-amino-4,6-dideoxy-alpha-D-mannose. GDP-4-amino-4,6-dideoxy-alpha-D-mannose + 2-Oxoglutarate <=> GDP-4-dehydro-6-deoxy-D-mannose + L-Glutamate (R10460, EC 2.6.1.102). Catalysed by perosamine synthetase: DYI95_003435.

UDP-Glc biosynthesis, Glc => UDP-Glc (module M00549, partly present):
(1) alpha-D-Glucose => alpha-D-Glucose 6-phosphate. ATP + alpha-D-Glucose <=> ADP + alpha-D-Glucose 6-phosphate (R01786, EC 2.7.1.2). Catalysed by glucokinase: DYI95_002285.
(2) alpha-D-Glucose 6-phosphate => D-Glucose 1-phosphate. Reaction R00959. No gene is listed for this step.
(3) D-Glucose 1-phosphate => UDP-glucose. UTP + D-Glucose 1-phosphate <=> Diphosphate + UDP-glucose (R00289, EC 2.7.7.9). Catalysed by UTP--glucose-1-phosphate uridylyltransferase: galU (DYI95_003240).

Further reactions:
  Sedoheptulose 7-phosphate <=> D-glycero-beta-D-manno-Heptose 7-phosphate (R05645, EC 5.3.1.28). Catalysed by D-sedoheptulose 7-phosphate isomerase: DYI95_008655.
  Sedoheptulose 7-phosphate <=> D-glycero-alpha-D-manno-Heptose 7-phosphate (R09769, EC 5.3.1.28). Catalysed by D-sedoheptulose 7-phosphate isomerase: DYI95_008655.
  UDP-glucose <=> UDP-alpha-D-galactose (R00291, EC 5.1.3.2). Catalysed by UDP-glucose 4-epimerase: DYI95_003570.
  alpha-D-Glucose 6-phosphate <=> D-Fructose 6-phosphate (R13199, EC 5.3.1.9). Catalysed by glucose/mannose-6-phosphate isomerase: DYI95_001950.

Modules complete in this genome:
  UDP-GlcNAc biosynthesis, prokaryotes, Fru-6P => UDP-GlcNAc (M00909)
  UDP-MurNAc biosynthesis, Fru-6P => UDP-MurNAc (M00995)
  UDP-GlcA/GalA biosynthesis, UDP-Glc => UDP-GlcA => UDP-GalA (M00999)
  UDP-ManNAcA biosynthesis, UDP-GlcNAc => UDP-ManNAcA (M01014)
  CMP-Leg5Ac7Ac biosynthesis, UDP-BacNAc4NAc => CMP-Leg5Ac7Ac (M01011)
